A KEGG organism pathway
Organism: Pseudomonas aeruginosa UCBPP-PA14 (Prokaryotes > Bacteria > other Gammaproteobacteria > Pseudomonas)
The steps and any description are KEGG's general ones. This genome's genes are matched to them by orthology.

Reactions
  L-Asparagine => L-Aspartate. L-Asparagine + H2O <=> L-Aspartate + Ammonia (R00485, EC 3.5.1.1). Catalysed by L-asparaginase: ansA (PA14_35440).
  3-Cyano-L-alanine => gamma-Glutamyl-beta-cyanoalanine. 3-Cyano-L-alanine + L-Glutamate <=> gamma-Glutamyl-beta-cyanoalanine + H2O (R03970, EC 2.3.2.2). Catalysed by gamma-glutamyltranspeptidase / glutathione hydrolase: ggt (PA14_46960), PA14_04730, PA14_02050.
  3-Aminopropiononitrile => gamma-Glutamyl-beta-aminopropiononitrile. 3-Aminopropiononitrile + L-Glutamate <=> gamma-Glutamyl-beta-aminopropiononitrile + H2O (R03971, EC 2.3.2.2). Catalysed by gamma-glutamyltranspeptidase / glutathione hydrolase: ggt, PA14_04730, PA14_02050.
  Dhurrin => (S)-4-Hydroxymandelonitrile. Dhurrin + H2O <=> (S)-4-Hydroxymandelonitrile + beta-D-Glucose (R10035, EC 3.2.1.21). Catalysed by beta-glucosidase: bglX (PA14_42230).
  Glycine <=> L-Serine. 5,10-Methylenetetrahydrofolate + Glycine + H2O <=> Tetrahydrofolate + L-Serine (R00945, EC 2.1.2.1). Catalysed by glycine hydroxymethyltransferase: glyA (PA14_60890), glyA1 (PA14_71460), glyA2 (PA14_33010).
  Glycine => Hydrogen cyanide. Glycine + 2 Acceptor <=> Hydrogen cyanide + CO2 + 2 Reduced acceptor (R05704, EC 1.4.99.5). Catalysed by hydrogen cyanide synthase HcnA: hcnA (PA14_36330); hydrogen cyanide synthase HcnB: hcnB (PA14_36320); hydrogen cyanide synthase HcnC: hcnC (PA14_36310).
  Prunasin => Mandelonitrile. Prunasin + H2O <=> Mandelonitrile + D-Glucose (R02558, EC 3.2.1.21). Catalysed by beta-glucosidase: bglX.
  Amygdalin => Prunasin. Prunasin + D-Glucose <=> Amygdalin + H2O (R02985, EC 3.2.1.21). Catalysed by beta-glucosidase: bglX.
  Lotaustralin => (2R)-2-Hydroxy-2-methylbutanenitrile. Lotaustralin + H2O <=> (2R)-2-Hydroxy-2-methylbutanenitrile + beta-D-Glucose (R10039, EC 3.2.1.21). Catalysed by beta-glucosidase: bglX.
  Linamarin => Acetone cyanohydrin. Linamarin + H2O <=> Acetone cyanohydrin + beta-D-Glucose (R10040, EC 3.2.1.21). Catalysed by beta-glucosidase: bglX.

Name of this pathway: Cyanoamino acid metabolism - Pseudomonas aeruginosa UCBPP-PA14
KEGG pathway pau00460
Class: Metabolism > Metabolism of other amino acids
